D-galactose detoxification in Bifidobacterium adolescentis ATCC 15703
Subsystem of Generated by homology with MetaCyc database (JunGeng/Microbiota-D3), a genome-scale metabolic model of Bifidobacterium adolescentis ATCC 15703. It holds 3 reactions and 3 genes.

reaction | equation | compartment | EC | gene rule | PMID
GALACTOKIN-RXN: galactokinase | alpha-D-galactopyranose + ATP <=> ADP + alpha-D-galactose 1-phosphate + H+ | system | 2.7.1.6 | galK [WP_011743648.1] | -
UTPHEXPURIDYLYLTRANS-RXN: UDP-galactose pyrophosphorylase;UDP-D-galactose pyrophosphorylase;UDP-galactose/glucose pyrophosphorylase;galactose-1-phosphate uridylyltransferase | alpha-D-galactose 1-phosphate + H+ + UTP <=> UDP-alpha-D-galactose + diphosphate | system | 2.7.7.64, 2.7.7.10 | galT [WP_011743649.1] | -
UDPGLUCEPIM-RXN: UDP-glucose 4-epimerase;UDP-galactose 4-epimerase;UDP-D-glucose/UDP-D-galactose 4-epimerase;UDP-glucose-4-epimerase | UDP-alpha-D-glucose <=> UDP-alpha-D-galactose | system | 5.1.3.2 | galE [WP_033499272.1] | -

Genes: galK, galT, galE